One subsystem of Gut microbiome atlas model msp_0706, a genome-scale metabolic model of Dorea sp. Marseille-P4003 (metagenomic species pangenome msp_0706): 6 reactions.
The model file names no subsystems; reactions are grouped by the subsystem or pathway that their identifiers have in BiGG, VMH, KEGG or MetaCyc, so a group may be only a fragment of its pathway.

1. ATP:D-glucose 6-phosphotransferase, EC 2.7.1.1, 2.7.1.2
   ATP + D-Glucose -> ADP + D-glucose-6-phosphate  (cytosol)

2. 1D-myo-Inositol 3-phosphate phosphahydrolase, EC 3.1.3.25
   H2O + Inositol 3-phosphate -> Phosphate + H+ + L-Inositol  (cytosol)

3. dTTP:alpha-D-glucose-1-phosphate thymidylyltransferase, EC 2.7.7.24, 2.7.7.33
   Glucose-1-phosphate + TTP <-> PPi + dTDPglucose  (cytosol)

4. dTDPglucose 4,6-hydro-lyase, EC 4.2.1.46
   dTDPglucose -> H2O + dTDP-4-oxo-6-deoxy-D-glucose  (cytosol)

5. dTDP-4-dehydro-6-deoxy-D-glucose 3,5-epimerase, EC 5.1.3.13
   dTDP-4-oxo-6-deoxy-D-glucose <-> dTDP-4-oxo-L-rhamnose  (cytosol)

6. dTDP-6-deoxy-L-mannose:NADP+ 4-oxidoreductase, EC 1.1.1.133
   NADPH + H+ + dTDP-4-oxo-L-rhamnose -> NADP + dTDP-rhamnose  (cytosol)

Subsystem: Streptomycin biosynthesis